EMBL GEMs Eubacterium ventriosum ATCC 27560: Cell Envelope Biosynthesis
Organism: Eubacterium ventriosum ATCC 27560
107 reactions and 31 genes.
The model file names no subsystems; reactions are grouped by the subsystem or pathway that their identifiers have in BiGG, VMH, KEGG or MetaCyc, so a group may be only a fragment of its pathway.

reaction | equation | compartment | EC | gene rule | PMID
3OAR40: 3-oxoacyl-[acyl-carrier-protein] reductase (n-C4:0) | Acetoacetyl-ACP + H+ + NADPH ⇌ (3R)-3-Hydroxyacyl-[acyl-carrier protein] + NADP+ | cytosol | 1.1.1.100 | NQ558_RS10580 [WP_005360520_1] or ymfI [WP_005362079_1] or fabG [WP_040446357_1] | -
3HAD40: 3-hydroxyacyl-[acyl-carrier-protein] dehydratase (n-C4:0) | (3R)-3-Hydroxyacyl-[acyl-carrier protein] → But-2-enoyl-[acyl-carrier protein] + H2O | cytosol | 4.2.1.58 | fabZ [WP_005360566_1] | -
EAR40x: Enoyl-[acyl-carrier-protein] reductase (NADH) (n-C4:0) | But-2-enoyl-[acyl-carrier protein] + H+ + NADH → Butyryl-ACP (n-C4:0ACP) + NAD+ | cytosol | 2.3.1.- | fabK [WP_005360557_1] | -
3OAS60: 3-oxoacyl-[acyl-carrier-protein] synthase (n-C6:0) | Butyryl-ACP (n-C4:0ACP) + H+ + Malonyl-[acyl-carrier protein] → 3-Oxohexanoyl-[acyl-carrier protein] + Acyl carrier protein + CO2 | cytosol | 2.3.1.86 | NQ558_RS10470 [WP_005360554_1] or fabF [WP_005360562_1] | -
3OAR60: 3-oxoacyl-[acyl-carrier-protein] reductase (n-C6:0) | 3-Oxohexanoyl-[acyl-carrier protein] + H+ + NADPH ⇌ (R)-3-Hydroxyhexanoyl-[acyl-carrier protein] + NADP+ | cytosol | 2.3.1.86 | NQ558_RS10580 [WP_005360520_1] or ymfI [WP_005362079_1] or fabG [WP_040446357_1] | -
3HAD60: 3-hydroxyacyl-[acyl-carrier-protein] dehydratase (n-C6:0) | (R)-3-Hydroxyhexanoyl-[acyl-carrier protein] → H2O + Trans-Hex-2-enoyl-[acyl-carrier protein] | cytosol | 4.2.1.59 | fabZ [WP_005360566_1] | -
EAR60x: Enoyl-[acyl-carrier-protein] reductase (NADH) (n-C6:0) | H+ + NADH + Trans-Hex-2-enoyl-[acyl-carrier protein] → Hexanoyl-ACP (n-C6:0ACP) + NAD+ | cytosol | 2.3.1.- | fabK [WP_005360557_1] | -
3OAS80: 3-oxoacyl-[acyl-carrier-protein] synthase (n-C8:0) | H+ + Hexanoyl-ACP (n-C6:0ACP) + Malonyl-[acyl-carrier protein] → 3-Oxooctanoyl-[acyl-carrier protein] + Acyl carrier protein + CO2 | cytosol | 2.3.1.86 | NQ558_RS10470 [WP_005360554_1] or fabF [WP_005360562_1] | -
3OAR80: 3-oxoacyl-[acyl-carrier-protein] reductase (n-C8:0) | 3-Oxooctanoyl-[acyl-carrier protein] + H+ + NADPH ⇌ (R)-3-Hydroxyoctanoyl-[acyl-carrier protein] + NADP+ | cytosol | 2.3.1.86 | NQ558_RS10580 [WP_005360520_1] or ymfI [WP_005362079_1] or fabG [WP_040446357_1] | -
3HAD80: 3-hydroxyacyl-[acyl-carrier-protein] dehydratase (n-C8:0) | (R)-3-Hydroxyoctanoyl-[acyl-carrier protein] → H2O + Trans-Oct-2-enoyl-[acyl-carrier protein] | cytosol | 4.2.1.59 | fabZ [WP_005360566_1] | -
EAR80x: Enoyl-[acyl-carrier-protein] reductase (NADH) (n-C8:0) | H+ + NADH + Trans-Oct-2-enoyl-[acyl-carrier protein] → NAD+ + Octanoyl-ACP (n-C8:0ACP) | cytosol | 2.3.1.- | fabK [WP_005360557_1] | -
3OAS100: 3-oxoacyl-[acyl-carrier-protein] synthase (n-C10:0) | H+ + Malonyl-[acyl-carrier protein] + Octanoyl-ACP (n-C8:0ACP) → 3-Oxodecanoyl-[acyl-carrier protein] + Acyl carrier protein + CO2 | cytosol | 2.3.1.86 | NQ558_RS10470 [WP_005360554_1] or fabF [WP_005360562_1] | -
3OAR100: 3-oxoacyl-[acyl-carrier-protein] reductase (n-C10:0) | 3-Oxodecanoyl-[acyl-carrier protein] + H+ + NADPH ⇌ (R)-3-Hydroxydecanoyl-[acyl-carrier protein] + NADP+ | cytosol | 2.3.1.86 | NQ558_RS10580 [WP_005360520_1] or ymfI [WP_005362079_1] or fabG [WP_040446357_1] | -
3HAD100: 3-hydroxyacyl-[acyl-carrier-protein] dehydratase (n-C10:0) | (R)-3-Hydroxydecanoyl-[acyl-carrier protein] → H2O + Trans-Dec-2-enoyl-[acyl-carrier protein] | cytosol | 4.2.1.59 | fabZ [WP_005360566_1] | -
EAR100x: Enoyl-[acyl-carrier-protein] reductase (NADH) (n-C10:0) | H+ + NADH + Trans-Dec-2-enoyl-[acyl-carrier protein] → Decanoyl-ACP (n-C10:0ACP) + NAD+ | cytosol | 2.3.1.- | fabK [WP_005360557_1] | -
3OAS120: 3-oxoacyl-[acyl-carrier-protein] synthase (n-C12:0) | Decanoyl-ACP (n-C10:0ACP) + H+ + Malonyl-[acyl-carrier protein] → 3-Oxododecanoyl-[acyl-carrier protein] + Acyl carrier protein + CO2 | cytosol | 2.3.1.86 | NQ558_RS10470 [WP_005360554_1] or fabF [WP_005360562_1] | -
3OAR120: 3-oxoacyl-[acyl-carrier-protein] reductase (n-C12:0) | 3-Oxododecanoyl-[acyl-carrier protein] + H+ + NADPH ⇌ (R)-3-Hydroxydodecanoyl-[acyl-carrier protein] + NADP+ | cytosol | 2.3.1.86 | NQ558_RS10580 [WP_005360520_1] or ymfI [WP_005362079_1] or fabG [WP_040446357_1] | -
3HAD120: 3-hydroxyacyl-[acyl-carrier-protein] dehydratase (n-C12:0) | (R)-3-Hydroxydodecanoyl-[acyl-carrier protein] → H2O + Trans-Dodec-2-enoyl-[acyl-carrier protein] | cytosol | 4.2.1.59 | fabZ [WP_005360566_1] | -
EAR120x: Enoyl-[acyl-carrier-protein] reductase (NADH) (n-C12:0) | H+ + NADH + Trans-Dodec-2-enoyl-[acyl-carrier protein] → Dodecanoyl-ACP (n-C12:0ACP) + NAD+ | cytosol | 2.3.1.- | fabK [WP_005360557_1] | -
3OAS140: 3-oxoacyl-[acyl-carrier-protein] synthase (n-C14:0) | Dodecanoyl-ACP (n-C12:0ACP) + H+ + Malonyl-[acyl-carrier protein] → 3-Oxotetradecanoyl-[acyl-carrier protein] + Acyl carrier protein + CO2 | cytosol | 2.3.1.86 | NQ558_RS10470 [WP_005360554_1] or fabF [WP_005360562_1] | -
3OAR140: 3-oxoacyl-[acyl-carrier-protein] reductase (n-C14:0) | 3-Oxotetradecanoyl-[acyl-carrier protein] + H+ + NADPH ⇌ (R)-3-Hydroxytetradecanoyl-[acyl-carrier protein] + NADP+ | cytosol | 2.3.1.86 | NQ558_RS10580 [WP_005360520_1] or ymfI [WP_005362079_1] or fabG [WP_040446357_1] | -
3HAD140: 3-hydroxyacyl-[acyl-carrier-protein] dehydratase (n-C14:0) | (R)-3-Hydroxytetradecanoyl-[acyl-carrier protein] → H2O + Trans-Tetradec-2-enoyl-[acyl-carrier protein] | cytosol | 4.2.1.59 | fabZ [WP_005360566_1] | -
EAR140x: Enoyl-[acyl-carrier-protein] reductase (NADH) (n-C14:0) | H+ + NADH + Trans-Tetradec-2-enoyl-[acyl-carrier protein] → Myristoyl-ACP (n-C14:0ACP) + NAD+ | cytosol | 2.3.1.- | fabK [WP_005360557_1] | -
3OAS160: 3-oxoacyl-[acyl-carrier-protein] synthase (n-C16:0) | H+ + Malonyl-[acyl-carrier protein] + Myristoyl-ACP (n-C14:0ACP) → 3-Oxohexadecanoyl-[acyl-carrier protein] + Acyl carrier protein + CO2 | cytosol | 2.3.1.86 | NQ558_RS10470 [WP_005360554_1] or fabF [WP_005360562_1] | -
3OAR160: 3-oxoacyl-[acyl-carrier-protein] reductase (n-C16:0) | 3-Oxohexadecanoyl-[acyl-carrier protein] + H+ + NADPH ⇌ R-3-hydroxypalmitoyl-[acyl-carrier protein] + NADP+ | cytosol | 2.3.1.86 | NQ558_RS10580 [WP_005360520_1] or ymfI [WP_005362079_1] or fabG [WP_040446357_1] | -
3HAD160: 3-hydroxyacyl-[acyl-carrier-protein] dehydratase (n-C16:0) | R-3-hydroxypalmitoyl-[acyl-carrier protein] → H2O + Trans-Hexadec-2-enoyl-[acyl-carrier protein] | cytosol | 4.2.1.59 | fabZ [WP_005360566_1] | -
EAR160x: Enoyl-[acyl-carrier-protein] reductase (NADH) (n-C16:0) | H+ + NADH + Trans-Hexadec-2-enoyl-[acyl-carrier protein] → NAD+ + Palmitoyl-ACP (n-C16:0ACP) | cytosol | 1.3.1.9 | fabK [WP_005360557_1] | -
3OAS180: 3-oxoacyl-[acyl-carrier-protein] synthase (n-C18:0) | H+ + Malonyl-[acyl-carrier protein] + Palmitoyl-ACP (n-C16:0ACP) → 3-Oxooctadecanoyl-[acyl-carrier protein] + Acyl carrier protein + CO2 | cytosol | 2.3.1.41 | NQ558_RS10470 [WP_005360554_1] or fabF [WP_005360562_1] | -
3OAR180: 3-oxoacyl-[acyl-carrier-protein] reductase (n-C18:0) | 3-Oxooctadecanoyl-[acyl-carrier protein] + H+ + NADPH ⇌ (R)-3-Hydroxyoctadecanoyl-[acyl-carrier protein] + NADP+ | cytosol | 1.1.1.100 | NQ558_RS10580 [WP_005360520_1] or ymfI [WP_005362079_1] or fabG [WP_040446357_1] | -
3HAD180: 3-hydroxyacyl-[acyl-carrier-protein] dehydratase (n-C18:0) | (R)-3-Hydroxyoctadecanoyl-[acyl-carrier protein] → H2O + Trans-octadec-2-enoyl-[acyl-carrier protein] | cytosol | 4.2.1.61 | fabZ [WP_005360566_1] | -
EAR180x: Enoyl-[acyl-carrier-protein] reductase (NADH) (n-C18:0) | H+ + NADH + Trans-octadec-2-enoyl-[acyl-carrier protein] → NAD+ + Octadecanoyl-ACP (n-C18:0ACP) | cytosol | 1.3.1.9 | fabK [WP_005360557_1] | -
AACPS1: Acyl-[acyl-carrier-protein] synthetase (n-C14:0) | Acyl carrier protein + ATP + Tetradecanoate (n-C14:0) → AMP + Myristoyl-ACP (n-C14:0ACP) + Diphosphate | cytosol | 6.2.1.20 | - | -
AACPS3: Acyl-[acyl-carrier-protein] synthetase  (n-C16:0) | Acyl carrier protein + ATP + Hexadecanoate (n-C16:0) → AMP + Palmitoyl-ACP (n-C16:0ACP) + Diphosphate | cytosol | 6.2.1.20 | - | -
AACPS4: Acyl-[acyl-carrier-protein] synthetase  (n-C16:1) | Acyl carrier protein + ATP + Hexadecenoate (n-C16:1) → AMP + Cis-hexadec-9-enoyl-[acyl-carrier protein] (n-C16:1) + Diphosphate | cytosol | - | - | -
3OAS181: 3-oxoacyl-[acyl-carrier-protein] synthase (n-C18:1) | H+ + Cis-hexadec-9-enoyl-[acyl-carrier protein] (n-C16:1) + Malonyl-[acyl-carrier protein] → 3-oxo-cis-vacc-11-enoyl-[acyl-carrier protein] + Acyl carrier protein + CO2 | cytosol | 2.3.1.179 | NQ558_RS10470 [WP_005360554_1] or fabF [WP_005360562_1] | -
3OAR181: 3-oxoacyl-[acyl-carrier-protein] reductase (n-C18:1) | 3-oxo-cis-vacc-11-enoyl-[acyl-carrier protein] + H+ + NADPH → (R)-3-hydroxy-cis-vacc-11-enoyl-[acyl-carrier protein] + NADP+ | cytosol | 1.1.1.100 | NQ558_RS10580 [WP_005360520_1] or ymfI [WP_005362079_1] or fabG [WP_040446357_1] | -
3HAD181: 3-hydroxyacyl-[acyl-carrier-protein] dehydratase (n-C18:1) | (R)-3-hydroxy-cis-vacc-11-enoyl-[acyl-carrier protein] → H2O + Trans-3-cis-11-vacceoyl-[acyl-carrier protein] | cytosol | 4.2.1.61 | fabZ [WP_005360566_1] | -
EAR181x: Enoyl-[acyl-carrier-protein] reductase (NADH) (n-C18:1) | H+ + NADH + Trans-3-cis-11-vacceoyl-[acyl-carrier protein] → NAD+ + Cis-octadec-11-enoyl-[acyl-carrier protein] (n-C18:1) | cytosol | 1.3.1.9 | fabK [WP_005360557_1] | -
AACPS5: Acyl-[acyl-carrier-protein] synthetase  (n-C18:1) | Acyl carrier protein + ATP + Octadecenoate (n-C18:1) → AMP + Cis-octadec-11-enoyl-[acyl-carrier protein] (n-C18:1) + Diphosphate | cytosol | - | - | -
AACPS6: Acyl-[acyl-carrier-protein] synthetase  (n-C18:0) | Acyl carrier protein + ATP + Octadecanoate (n-C18:0) → AMP + Octadecanoyl-ACP (n-C18:0ACP) + Diphosphate | cytosol | 6.2.1.20 | - | -
AACPS8: Acyl-[acyl-carrier-protein] synthetase  (n-C10:0) | Acyl carrier protein + ATP + Decanoate (n-C10:0) → AMP + Decanoyl-ACP (n-C10:0ACP) + Diphosphate | cytosol | 6.2.1.20 | - | -
AACPS9: Acyl-[acyl-carrier-protein] synthetase  (n-C8:0) | Acyl carrier protein + ATP + Octanoate (n-C8:0) → AMP + Octanoyl-ACP (n-C8:0ACP) + Diphosphate | cytosol | 6.2.1. | - | -
T2DECAI: Trans-2-decenoyl-ACP isomerase | Trans-Dec-2-enoyl-[acyl-carrier protein] ⇌ Cis-dec-3-enoyl-[acyl-carrier protein] (n-C10:1) | cytosol | - | - | -
3OAS121: 3-oxoacyl-[acyl-carrier-protein] synthase (n-C12:1) | Cis-dec-3-enoyl-[acyl-carrier protein] (n-C10:1) + H+ + Malonyl-[acyl-carrier protein] → 3-oxo-cis-dodec-5-enoyl-[acyl-carrier protein] + Acyl carrier protein + CO2 | cytosol | 2.3.1.41 | NQ558_RS10470 [WP_005360554_1] or fabF [WP_005360562_1] | -
3OAR121: 3-oxoacyl-[acyl-carrier-protein] reductase (n-C12:1) | 3-oxo-cis-dodec-5-enoyl-[acyl-carrier protein] + H+ + NADPH → (R)-3-hydroxy-cis-dodec-5-enoyl-[acyl-carrier protein] + NADP+ | cytosol | 1.1.1.100 | NQ558_RS10580 [WP_005360520_1] or ymfI [WP_005362079_1] or fabG [WP_040446357_1] | -
3HAD121: 3-hydroxyacyl-[acyl-carrier-protein] dehydratase (n-C12:1) | (R)-3-hydroxy-cis-dodec-5-enoyl-[acyl-carrier protein] → H2O + Trans-3-cis-5-dodecenoyl-[acyl-carrier protein] | cytosol | 4.2.1.61 | fabZ [WP_005360566_1] | -
EAR121x: Enoyl-[acyl-carrier-protein] reductase (NADH) (n-C12:1) | H+ + NADH + Trans-3-cis-5-dodecenoyl-[acyl-carrier protein] → Cis-dodec-5-enoyl-[acyl-carrier protein] (n-C12:1) + NAD+ | cytosol | 1.3.1.9 | fabK [WP_005360557_1] | -
3OAS141: 3-oxoacyl-[acyl-carrier-protein] synthase (n-C14:1) | Cis-dodec-5-enoyl-[acyl-carrier protein] (n-C12:1) + H+ + Malonyl-[acyl-carrier protein] → 3-oxo-cis-myristol-7-eoyl-[acyl-carrier protein] + Acyl carrier protein + CO2 | cytosol | 2.3.1.41 | NQ558_RS10470 [WP_005360554_1] or fabF [WP_005360562_1] | -
3OAR141: 3-oxoacyl-[acyl-carrier-protein] reductase (n-C14:1) | 3-oxo-cis-myristol-7-eoyl-[acyl-carrier protein] + H+ + NADPH → (R)-3-hydroxy-cis-myristol-7-eoyl-[acyl-carrier protein] + NADP+ | cytosol | 1.1.1.100 | NQ558_RS10580 [WP_005360520_1] or ymfI [WP_005362079_1] or fabG [WP_040446357_1] | -
3HAD141: 3-hydroxyacyl-[acyl-carrier-protein] dehydratase (n-C14:1) | (R)-3-hydroxy-cis-myristol-7-eoyl-[acyl-carrier protein] → H2O + Trans-3-cis-7-myristoleoyl-[acyl-carrier protein] | cytosol | 4.2.1.61 | fabZ [WP_005360566_1] | -
EAR141x: Enoyl-[acyl-carrier-protein] reductase (NADH) (n-C14:1) | H+ + NADH + Trans-3-cis-7-myristoleoyl-[acyl-carrier protein] → NAD+ + Cis-tetradec-7-enoyl-[acyl-carrier protein] (n-C14:1) | cytosol | 1.3.1.9 | fabK [WP_005360557_1] | -
3OAS161: 3-oxoacyl-[acyl-carrier-protein] synthase (n-C16:1) | H+ + Malonyl-[acyl-carrier protein] + Cis-tetradec-7-enoyl-[acyl-carrier protein] (n-C14:1) → 3-oxo-cis-palm-9-eoyl-[acyl-carrier protein] + Acyl carrier protein + CO2 | cytosol | 2.3.1.41 | NQ558_RS10470 [WP_005360554_1] or fabF [WP_005360562_1] | -
3OAR161: 3-oxoacyl-[acyl-carrier-protein] reductase (n-C16:1) | 3-oxo-cis-palm-9-eoyl-[acyl-carrier protein] + H+ + NADPH → (R)-3-hydroxy-cis-palm-9-eoyl-[acyl-carrier protein] + NADP+ | cytosol | 1.1.1.100 | NQ558_RS10580 [WP_005360520_1] or ymfI [WP_005362079_1] or fabG [WP_040446357_1] | -
3HAD161: 3-hydroxyacyl-[acyl-carrier-protein] dehydratase (n-C16:1) | (R)-3-hydroxy-cis-palm-9-eoyl-[acyl-carrier protein] → H2O + Trans-3-cis-9-palmitoleoyl-[acyl-carrier protein] | cytosol | 4.2.1.61 | fabZ [WP_005360566_1] | -
EAR161x: Enoyl-[acyl-carrier-protein] reductase (NADH) (n-C16:1) | H+ + NADH + Trans-3-cis-9-palmitoleoyl-[acyl-carrier protein] → Cis-hexadec-9-enoyl-[acyl-carrier protein] (n-C16:1) + NAD+ | cytosol | 1.3.1.9 | fabK [WP_005360557_1] | -
ALAALAr: D-alanine-D-alanine ligase (reversible) | 2 D-Alanine + ATP ⇌ ADP + D-Alanyl-D-alanine + H+ + Phosphate | cytosol | 6.3.2.4 | NQ558_RS08995 [WP_040445758_1] | -
UGMDDS: UDP-N-acetylmuramoyl-L-alanyl-D-glutamyl-meso-2,6-diaminopimeloyl-D-alanyl-D-alanine synthetase | D-Alanyl-D-alanine + ATP + UDP-N-acetylmuramoyl-L-alanyl-D-gamma-glutamyl-meso-2,6-diaminopimelate → ADP + H+ + Phosphate + UDP-N-acetylmuramoyl-L-alanyl-D-glutamyl-meso-2,6-diaminopimeloyl-D-alanyl-D-alanine | cytosol | 6.3.2.10 | NQ558_RS08990 [WP_005358605_1] | -
PAPPT3: Phospho-N-acetylmuramoyl-pentapeptide-transferase (meso-2,6-diaminopimelate) | Undecaprenyl phosphate + UDP-N-acetylmuramoyl-L-alanyl-D-glutamyl-meso-2,6-diaminopimeloyl-D-alanyl-D-alanine → Undecaprenyl-diphospho-N-acetylmuramoyl-L-alanyl-D-glutamyl-meso-2,6-diaminopimeloyl-D-alanyl-D-alanine + UMP | cytosol | 2.7.8.13 | mraY [WP_005360760_1] | -
UAGPT3: UDP-N-acetylglucosamine-N-acetylmuramyl-(pentapeptide)pyrophosphoryl-undecaprenol N-acetylglucosamine transferase | UDP-N-acetyl-D-glucosamine + Undecaprenyl-diphospho-N-acetylmuramoyl-L-alanyl-D-glutamyl-meso-2,6-diaminopimeloyl-D-alanyl-D-alanine → H+ + Undecaprenyl-diphospho-N-acetylmuramoyl-(N-acetylglucosamine)-L-ala-D-glu-meso-2,6-diaminopimeloyl-D-ala-D-ala + UDP | cytosol | 2.4.1.227 | NQ558_RS02615 [WP_005361387_1] | -
ETHAAL: Ethanolamine ammonia-lyase | Ethanolamine → Acetaldehyde + Ammonium | cytosol | 4.3.1.7 | - | -
FACOAL100t2pp: Fatty-acid-CoA ligase (decanoate transport via vectoral Co-A coupling) | ATP [cytosol] + CoA [cytosol] + Decanoate (n-C10:0) [periplasm] + H+ [periplasm] → AMP [cytosol] + Decanoyl-CoA (n-C10:0CoA) [cytosol] + H+ [cytosol] + Diphosphate [cytosol] | several | - | NQ558_RS01110 [WP_005362539_1] or NQ558_RS07675 [WP_005362992_1] | -
FACOAE100: Fatty-acid-CoA thioesterase (decanoate) | Decanoyl-CoA (n-C10:0CoA) + H2O → CoA + Decanoate (n-C10:0) + H+ | cytosol | 3.1.2.2 | - | -
FACOAL120t2pp: Fatty-acid-CoA ligase (dodecanoate transport via vectoral Co-A coupling) | ATP [cytosol] + CoA [cytosol] + Dodecanoate (n-C12:0) [periplasm] + H+ [periplasm] → AMP [cytosol] + Dodecanoyl-CoA (n-C12:0CoA) [cytosol] + H+ [cytosol] + Diphosphate [cytosol] | several | - | NQ558_RS01110 [WP_005362539_1] or NQ558_RS07675 [WP_005362992_1] | -
FACOAL140t2pp: Fatty-acid-CoA ligase (tetradecanoate transport via vectoral Co-A coupling) | ATP [cytosol] + CoA [cytosol] + H+ [periplasm] + Tetradecanoate (n-C14:0) [periplasm] → AMP [cytosol] + H+ [cytosol] + Diphosphate [cytosol] + Tetradecanoyl-CoA (n-C14:0CoA) [cytosol] | several | - | NQ558_RS01110 [WP_005362539_1] or NQ558_RS07675 [WP_005362992_1] | -
FACOAE140: Fatty-acid-CoA thioesterase (tetradecanoate) | H2O + Tetradecanoyl-CoA (n-C14:0CoA) → CoA + H+ + Tetradecanoate (n-C14:0) | cytosol | 3.1.2.2 | - | -
FACOAL141t2pp: Fatty-acid-CoA ligase (tetradecenoate transport via vectoral Co-A coupling) | ATP [cytosol] + CoA [cytosol] + H+ [periplasm] + Tetradecenoate (n-C14:1) [periplasm] → AMP [cytosol] + H+ [cytosol] + Diphosphate [cytosol] + Tetradecenoyl-CoA (n-C14:1CoA) [cytosol] | several | - | NQ558_RS01110 [WP_005362539_1] or NQ558_RS07675 [WP_005362992_1] | -
FACOAE141: Fatty-acid-CoA thioesterase (tetradecenoate) | H2O + Tetradecenoyl-CoA (n-C14:1CoA) → CoA + H+ + Tetradecenoate (n-C14:1) | cytosol | - | - | -
FACOAL160t2pp: Fatty-acid-CoA ligase (hexadecanoate transport via vectoral Co-A coupling) | ATP [cytosol] + CoA [cytosol] + H+ [periplasm] + Hexadecanoate (n-C16:0) [periplasm] → AMP [cytosol] + H+ [cytosol] + Palmitoyl-CoA (n-C16:0CoA) [cytosol] + Diphosphate [cytosol] | several | - | NQ558_RS01110 [WP_005362539_1] or NQ558_RS07675 [WP_005362992_1] | -
FACOAL161t2pp: Fatty-acid-CoA ligase (hexadecenoate transport via vectoral Co-A coupling) | ATP [cytosol] + CoA [cytosol] + H+ [periplasm] + Hexadecenoate (n-C16:1) [periplasm] → AMP [cytosol] + H+ [cytosol] + Hexadecenoyl-CoA (n-C16:1CoA) [cytosol] + Diphosphate [cytosol] | several | - | NQ558_RS01110 [WP_005362539_1] or NQ558_RS07675 [WP_005362992_1] | -
FACOAE161: Fatty-acid-CoA thioesterase (hexadecenoate) | H2O + Hexadecenoyl-CoA (n-C16:1CoA) → CoA + H+ + Hexadecenoate (n-C16:1) | cytosol | - | - | -
FACOAL180t2pp: Fatty-acid-CoA ligase (octadecanoate transport via vectoral Co-A coupling) | ATP [cytosol] + CoA [cytosol] + H+ [periplasm] + Octadecanoate (n-C18:0) [periplasm] → AMP [cytosol] + H+ [cytosol] + Diphosphate [cytosol] + Stearoyl-CoA (n-C18:0CoA) [cytosol] | several | - | NQ558_RS01110 [WP_005362539_1] or NQ558_RS07675 [WP_005362992_1] | -
FACOAE180: Fatty-acid-CoA thioesterase (octadecanoate) | H2O + Stearoyl-CoA (n-C18:0CoA) → CoA + H+ + Octadecanoate (n-C18:0) | cytosol | 3.1.2.2 | - | -
FACOAL181t2pp: Fatty-acid-CoA ligase (octadecenoate transport via vectoral Co-A coupling) | ATP [cytosol] + CoA [cytosol] + H+ [periplasm] + Octadecenoate (n-C18:1) [periplasm] → AMP [cytosol] + H+ [cytosol] + Octadecenoyl-CoA (n-C18:1CoA) [cytosol] + Diphosphate [cytosol] | several | - | NQ558_RS01110 [WP_005362539_1] or NQ558_RS07675 [WP_005362992_1] | -
FACOAL60t2pp: Fatty-acid-CoA ligase (hexanoate transport via vectoral Co-A coupling) | ATP [cytosol] + CoA [cytosol] + H+ [periplasm] + Hexanoate (n-C6:0) [periplasm] → AMP [cytosol] + H+ [cytosol] + Hexanoyl-CoA (n-C6:0CoA) [cytosol] + Diphosphate [cytosol] | several | - | NQ558_RS01110 [WP_005362539_1] or NQ558_RS07675 [WP_005362992_1] | -
FACOAL80t2pp: Fatty-acid-CoA ligase (octanoate transport via vectoral Co-A coupling) | ATP [cytosol] + CoA [cytosol] + H+ [periplasm] + Octanoate (n-C8:0) [periplasm] → AMP [cytosol] + H+ [cytosol] + Octanoyl-CoA (n-C8:0CoA) [cytosol] + Diphosphate [cytosol] | several | - | NQ558_RS01110 [WP_005362539_1] or NQ558_RS07675 [WP_005362992_1] | -
FACOAE80: Fatty-acid-CoA thioesterase (octanoate) | H2O + Octanoyl-CoA (n-C8:0CoA) → CoA + H+ + Octanoate (n-C8:0) | cytosol | - | - | -
G1PACT: Glucosamine-1-phosphate N-acetyltransferase | Acetyl-CoA + D-Glucosamine 1-phosphate → N-Acetyl-D-glucosamine 1-phosphate + CoA + H+ | cytosol | 2.3.1.157 | NQ558_RS07540 [WP_005364067_1] | -
UAGDP: UDP-N-acetylglucosamine diphosphorylase | N-Acetyl-D-glucosamine 1-phosphate + H+ + UTP → Diphosphate + UDP-N-acetyl-D-glucosamine | cytosol | 2.7.7.23 | NQ558_RS07475 [WP_005364048_1] or NQ558_RS07540 [WP_005364067_1] | -
UAGCVT: UDP-N-acetylglucosamine 1-carboxyvinyltransferase | Phosphoenolpyruvate + UDP-N-acetyl-D-glucosamine → Phosphate + UDP-N-acetyl-3-O-(1-carboxyvinyl)-D-glucosamine | cytosol | 2.5.1.7 | NQ558_RS05530 [WP_005358843_1] | -
UAPGR: UDP-N-acetylenolpyruvoylglucosamine reductase | H+ + NADPH + UDP-N-acetyl-3-O-(1-carboxyvinyl)-D-glucosamine → NADP+ + UDP-N-acetylmuramate | cytosol | 1.3.1.98 | murB [WP_005358908_1] | -
UAMAS: UDP-N-acetylmuramoyl-L-alanine synthetase | L-Alanine + ATP + UDP-N-acetylmuramate → ADP + H+ + Phosphate + UDP-N-acetylmuramoyl-L-alanine | cytosol | 6.3.2.8 | murC [WP_005362460_1] | -
UAMAGS: UDP-N-acetylmuramoyl-L-alanyl-D-glutamate synthetase | ATP + D-Glutamate + UDP-N-acetylmuramoyl-L-alanine → ADP + H+ + Phosphate + UDP-N-acetylmuramoyl-L-alanyl-D-glutamate | cytosol | 6.3.2.9 | murD [WP_005360762_1] | -
UAAGDS: UDP-N-acetylmuramoyl-L-alanyl-D-glutamyl-meso-2,6-diaminopimelate synthetase | Meso-2,6-Diaminoheptanedioate + ATP + UDP-N-acetylmuramoyl-L-alanyl-D-glutamate → ADP + H+ + Phosphate + UDP-N-acetylmuramoyl-L-alanyl-D-gamma-glutamyl-meso-2,6-diaminopimelate | cytosol | 6.3.2.13 | NQ558_RS08200 [WP_005362796_1] | -
G1PCTYT: Alpha-D-glucose cytidylyltransferase | CTP + D-Glucose 1-phosphate + H+ ⇌ Diphosphate + CDP-glucose | cytosol | 2.7.7.33 | - | -
CDPGLC46DH: CDP glucose 4 6 dehydratase | CDP-glucose → H2O + CDP-4-dehydro-6-deoxy-D-glucose | cytosol | 4.2.1.45 | - | -
CDP4D6DGLCRx: CDP 4 dehydro 6 deoxyglucose reductase | H+ + NADH + CDP-4-dehydro-6-deoxy-D-glucose → H2O + NAD+ + CDP-4-dehydro-3-6-dideoxy-D-glucose | cytosol | - | - | -
CDPABEQS: CDP abequose synthase | H+ + NADH + CDP-4-dehydro-3-6-dideoxy-D-glucose → NAD+ + CDP-abequose | cytosol | - | - | -
UDCPAT: Abequosyl transferase | CDP-abequose + Undecaprenyl diphosphate galactose-rhamnose-mannose → CDP + H+ + Undecaprenyl diphosphate galactose-rhamnose-mannose-abequose | cytosol | - | - | -
OACT: O-antigen Acetyl-Transferase | Acetyl-CoA + Undecaprenyl diphosphate galactose-rhamnose-mannose-abequose → CoA + Undecaprenyl diphosphate galactose-rhamnose-mannose-abequose-acetyl | cytosol | - | - | -
G1PTT: Glucose-1-phosphate thymidylyltransferase | DTTP + D-Glucose 1-phosphate + H+ → DTDPglucose + Diphosphate | cytosol | 2.7.7.24 | NQ558_RS02660 [WP_005361377_1] | -
TDPGDH: DTDPglucose 4,6-dehydratase | DTDPglucose → DTDP-4-dehydro-6-deoxy-D-glucose + H2O | cytosol | 4.2.1.46 | rfbB [WP_005361220_1] or NQ558_RS02665 [WP_005361375_1] | -
TDPDRE: DTDP-4-dehydrorhamnose 3,5-epimerase | DTDP-4-dehydro-6-deoxy-D-glucose → DTDP-4-dehydro-6-deoxy-L-mannose | cytosol | 5.1.3.13 | - | -
TDPDRR: DTDP-4-dehydrorhamnose reductase | DTDP-4-dehydro-6-deoxy-L-mannose + H+ + NADPH → DTDP-L-rhamnose + NADP+ | cytosol | 1.1.1.133 | - | -
UDCPRT: Rhamnosyl transferase | DTDP-L-rhamnose + Undecaprenyl diphosphate galactose → DTDP + H+ + Undecaprenyl diphosphate galactose-rhamnose | cytosol | - | - | -
UDCPMT: Mannosyl transferase | GDP-D-mannose + Undecaprenyl diphosphate galactose-rhamnose → GDP + H+ + Undecaprenyl diphosphate galactose-rhamnose-mannose | cytosol | - | - | -
GF6PTA: Glutamine-fructose-6-phosphate transaminase | D-Fructose 6-phosphate + L-Glutamine → D-Glucosamine 6-phosphate + L-Glutamate | cytosol | 2.6.1.16 | NQ558_RS05710 [WP_005358756_1] or glmS [WP_005364065_1] | -
PGAMT: Phosphoglucosamine mutase | D-Glucosamine 1-phosphate ⇌ D-Glucosamine 6-phosphate | cytosol | 5.4.2.10 | glmM [WP_005361741_1] | -
GLUR: Glutamate racemase | D-Glutamate ⇌ L-Glutamate | cytosol | 5.1.1.3 | murI [WP_005358803_1] | -
MAN1PT2: Mannose-1-phosphate guanylyltransferase (GDP) | GDP + H+ + D-Mannose 1-phosphate → GDP-D-mannose + Phosphate | cytosol | 2.7.7.22 | - | -
MDDCP1ex: Murein D,D-carboxypeptidase (murein5px4p) (periplasm) | H2O + Two disacharide linked murein units, pentapeptide crosslinked tetrapeptide (A2pm->D-ala) (middle of chain) → D-Alanine + Two disacharide linked murein units, tetrapeptide corsslinked tetrapeptide (A2pm->D-ala) (middle of chain) | extracellular space | 3.4.16.4 | WP_005361510.1 or NQ558_RS08175 [WP_005362815_1] | -
MDDCP2ex: Murein D,D-carboxypeptidase (murein5px4px4p) (periplasm) | H2O + Three disacharide linked murein units (pentapeptide crosslinked tetrapeptide (A2pm->D-ala) tetrapeptide corsslinked tetrapeptide (A2pm->D-ala)) (middle of chain) → D-Alanine + Three disacharide linked murein units (tetrapeptide crosslinked tetrapeptide (A2pm->D-ala) & tetrapeptide corsslinked tetrapeptide (A2pm->D-ala)) (middle of chain) | extracellular space | 3.4.16.4 | WP_005361510.1 or NQ558_RS08175 [WP_005362815_1] | -
MDDCP3ex: Murein D,D-carboxypeptidase (murein5p5p) (periplasm) | H2O + Two linked disacharide pentapeptide murein units (uncrosslinked, middle of chain) → D-Alanine + Two linked disacharide pentapeptide and tetrapeptide murein units (uncrosslinked, middle of chain) | extracellular space | 3.4.16.4 | WP_005361510.1 or NQ558_RS08175 [WP_005362815_1] | -
MDDCP4ex: Murein D,D-carboxypeptidase (murein5p4p) (periplasm) | H2O + Two linked disacharide pentapeptide and tetrapeptide murein units (uncrosslinked, middle of chain) → D-Alanine + Two linked disacharide tetrapeptide murein units (uncrosslinked, middle of chain) | extracellular space | 3.4.16.4 | WP_005361510.1 or NQ558_RS08175 [WP_005362815_1] | -
MDDCP5ex: Murein D,D-carboxypeptidase (murein5p3p) (periplasm) | H2O + Two linked disacharide pentapeptide and tripeptide murein units (uncrosslinked, middle of chain) → D-Alanine + Two linked disacharide tetrapeptide and tripeptide murein units (uncrosslinked, middle of chain) | extracellular space | 3.4.16.4 | WP_005361510.1 or NQ558_RS08175 [WP_005362815_1] | -
UDCPDP: Undecaprenyl-diphosphatase | H2O + Undecaprenyl diphosphate → H+ + Phosphate + Undecaprenyl phosphate | cytosol | - | NQ558_RS10080 [WP_005360706_1] or WP_005362104.1 | -
UDCPGT: Undecaprenol-phosphate galactosephosphotransferase | 2 H+ + Undecaprenyl phosphate + UDPgalactose → UMP + Undecaprenyl diphosphate galactose | cytosol | - | - | -
UDCPDPex: Undecaprenyl-diphosphatase (periplasm) | H2O + Undecaprenyl diphosphate → H+ + Phosphate + Undecaprenyl phosphate | extracellular space | - | NQ558_RS10080 [WP_005360706_1] or WP_005362104.1 | -